# De Novo Triacylglycerol Biosynthesis TG(14:0/18:0/22:5(7Z,10Z,13Z,16Z,19Z)) (SMP0016300, PW017175)

Organism: Homo sapiens
Category: Metabolic

## Summary
A triglyceride (TG, triacylglycerol, TAG, or triacylglyceride) is an ester derived from glycerol and three fatty acids. Triglycerides are the main constituents of body fat in humans and other animals, as well as vegetable fat. They are also present in the blood to enable the bidirectional transference of adipose fat and blood glucose from the liver, and are a major component of human skin oils. (Wikipedia) De novo biosynthesis of triglycerides is also known as the phosphatidic acid pathway, and it is mainly associated with the liver and adipose tissue. All membrane-localized enzymes are coloured dark green in the image. First, dihydroxyacetone phosphate (or glycerone phosphate) from glycolysis is used by the cytosolic enzyme glycerol-3-phosphate dehydrogenase [NAD(+)] to synthesize sn-glycerol 3-phosphate. Second, the mitochondrial outer membrane enzyme glycerol-3-phosphate acyltransferase esterifies an acyl-group to the sn-1 position of sn-glycerol 3-phosphate to form 1-acyl-sn-glycerol 3-phosphate (lysophosphatidic acid or LPA). The next three steps are localized to the endoplasmic reticulum membrane. The enzyme 1-acyl-sn-glycerol-3-phosphate acyltransferase converts LPA into phosphatidic acid (1,2-diacyl-sn-glycerol 3-phosphate) by esterifying an acyl-group to the sn-2 position of the glycerol backbone. Next, magnesium-dependent phosphatidate phosphatase catalyzes the conversion of phosphatidic acid into diacylglycerol. Last, the enzyme diacylglycerol O-acyltransferase synthesizes triacylglycerol from diacylglycerol and a fatty acyl-CoA.

## Reactions
1. NADH + Dihydroxyacetone phosphate + Hydrogen Ion => NAD + Glycerol 3-phosphate; catalyst: Glycerol-3-phosphate dehydrogenase [NAD(+)], cytoplasmic (GPD1)
2. Tetradecanoyl-CoA + Glycerol 3-phosphate => Coenzyme A + LPA(14:0/0:0); catalyst: Glycerol-3-phosphate acyltransferase 1, mitochondrial (GPAM)
3. Stearoyl-CoA + LPA(14:0/0:0) => Coenzyme A + PA(14:0/18:0); catalyst: 1-acyl-sn-glycerol-3-phosphate acyltransferase alpha (AGPAT1)
4. Water + PA(14:0/18:0) => DG(14:0/18:0/0:0) + Phosphate; catalyst: Phosphatidate phosphatase LPIN1 (LPIN1)
5. Clupanodonoyl-CoA + DG(14:0/18:0/0:0) => Coenzyme A + TG(14:0/18:0/22:5(7Z,10Z,13Z,16Z,19Z)); catalyst: Diacylglycerol O-acyltransferase 1 (DGAT1)

## Linked pathways
Glycolysis via Dihydroxyacetone phosphate

## Proteins
Glycerol-3-phosphate acyltransferase 1, mitochondrial (GPAM, Q9HCL2); Glycerol-3-phosphate dehydrogenase [NAD(+)], cytoplasmic (GPD1, P21695); 1-acyl-sn-glycerol-3-phosphate acyltransferase alpha (AGPAT1, Q99943); Diacylglycerol O-acyltransferase 1 (DGAT1, O75907); Phosphatidate phosphatase LPIN1 (LPIN1, Q14693)

## Metabolites
Clupanodonoyl-CoA; Coenzyme A; DG(14:0/18:0/0:0); Dihydroxyacetone phosphate; Glycerol 3-phosphate; Hydrogen Ion; LPA(14:0/0:0); NAD; NADH; PA(14:0/18:0); Phosphate; Stearoyl-CoA; TG(14:0/18:0/22:5(7Z,10Z,13Z,16Z,19Z)); Tetradecanoyl-CoA; Water

## References
PMID 18238778, PMID 21873652, PMID 16214399, PMID 8944226, PMID 24549054, PMID 7772607, PMID 14702039, PMID 17974005